Pathway: Biosynthesis of cofactors - Mixta calida (part 2 of 2)
KEGG pathway pcd01240
Organism: Mixta calida (Prokaryotes > Bacteria > Enterobacteria > Mixta)
The steps and any description are KEGG's general ones. This genome's genes are matched to them by orthology.

Pyrimidine ribonucleotide biosynthesis, UMP => UDP/UTP,CDP/CTP (module M00052, complete in this genome)
3. UTP => CTP. ATP + UTP + Ammonia <=> ADP + Orthophosphate + CTP (R00571, EC 6.3.4.2). Catalysed by CTP synthase: pyrG (C2E16_16705). Alternatively: ATP + UTP + L-Glutamine + H2O <=> ADP + Orthophosphate + CTP + L-Glutamate (R00573, EC 6.3.4.2). Catalysed by CTP synthase: pyrG.
4. CTP <=> CDP. ATP + CDP <=> ADP + CTP (R00570, EC 2.7.4.6). Catalysed by nucleoside-diphosphate kinase: C2E16_15635.

Pantothenate biosynthesis, valine/L-aspartate => pantothenate (module M00119, complete in this genome)
1. L-Valine <=> 3-Methyl-2-oxobutanoic acid. L-Valine + 2-Oxoglutarate <=> 3-Methyl-2-oxobutanoic acid + L-Glutamate (R01214, EC 2.6.1.42). Catalysed by branched-chain amino acid aminotransferase: C2E16_19845.
2. 3-Methyl-2-oxobutanoic acid => 2-Dehydropantoate. 5,10-Methylenetetrahydrofolate + 3-Methyl-2-oxobutanoic acid + H2O <=> Tetrahydrofolate + 2-Dehydropantoate (R01226, EC 2.1.2.11). Catalysed by 3-methyl-2-oxobutanoate hydroxymethyltransferase: panB (C2E16_04535).
3. 2-Dehydropantoate => (R)-Pantoate. (R)-Pantoate + NADP+ <=> 2-Dehydropantoate + NADPH + H+ (R02472, EC 1.1.1.169). Catalysed by 2-dehydropantoate 2-reductase: C2E16_05675.
4. New starting compound: L-Aspartate => beta-Alanine. L-Aspartate <=> beta-Alanine + CO2 (R00489, EC 4.1.1.11). Catalysed by aspartate 1-decarboxylase: panD (C2E16_04525).
5. (R)-Pantoate + beta-Alanine => Pantothenate. ATP + (R)-Pantoate + beta-Alanine <=> AMP + Diphosphate + Pantothenate (R02473, EC 6.3.2.1). Catalysed by pantoate--beta-alanine ligase: C2E16_04530.

Coenzyme A biosynthesis, pantothenate => CoA (module M00120, complete in this genome)
1. Pantothenate => D-4'-Phosphopantothenate. ATP + Pantothenate <=> ADP + D-4'-Phosphopantothenate (R03018, EC 2.7.1.33). Catalysed by type I pantothenate kinase: C2E16_19425.
2. D-4'-Phosphopantothenate => (R)-4'-Phosphopantothenoyl-L-cysteine. CTP + D-4'-Phosphopantothenate + L-Cysteine <=> CMP + Diphosphate + (R)-4'-Phosphopantothenoyl-L-cysteine (R04231, EC 6.3.2.5). Catalysed by phosphopantothenoylcysteine decarboxylase / phosphopantothenate---cysteine ligase: coaBC (C2E16_20285).
3. (R)-4'-Phosphopantothenoyl-L-cysteine => Pantetheine 4'-phosphate. (R)-4'-Phosphopantothenoyl-L-cysteine <=> Pantetheine 4'-phosphate + CO2 (R03269, EC 4.1.1.36). Catalysed by phosphopantothenoylcysteine decarboxylase / phosphopantothenate---cysteine ligase: coaBC.
4. Pantetheine 4'-phosphate => Dephospho-CoA. ATP + Pantetheine 4'-phosphate <=> Diphosphate + Dephospho-CoA (R03035, EC 2.7.7.3). Catalysed by pantetheine-phosphate adenylyltransferase: C2E16_20260.
5. Dephospho-CoA => CoA. ATP + Dephospho-CoA <=> ADP + CoA (R00130, EC 2.7.1.24). Catalysed by dephospho-CoA kinase: C2E16_04305.

Biotin biosynthesis, pimeloyl-ACP/CoA => biotin (module M00123, complete in this genome)
1. Pimeloyl-[acyl-carrier protein] => 8-Amino-7-oxononanoate. Pimeloyl-[acyl-carrier protein] + L-Alanine <=> 8-Amino-7-oxononanoate + Acyl-carrier protein + CO2 (R10124, EC 2.3.1.47). Catalysed by 8-amino-7-oxononanoate synthase: bioF (C2E16_06785).
2. New starting compound: Pimeloyl-CoA => 8-Amino-7-oxononanoate. Pimeloyl-CoA + L-Alanine <=> 8-Amino-7-oxononanoate + CoA + CO2 (R03210, EC 2.3.1.47). Catalysed by 8-amino-7-oxononanoate synthase: bioF.
3. 8-Amino-7-oxononanoate => 7,8-Diaminononanoate. S-Adenosyl-L-methionine + 8-Amino-7-oxononanoate <=> S-Adenosyl-4-methylthio-2-oxobutanoate + 7,8-Diaminononanoate (R03231, EC 2.6.1.62). Catalysed by adenosylmethionine---8-amino-7-oxononanoate aminotransferase: C2E16_06775.
4. 7,8-Diaminononanoate => Dethiobiotin. ATP + 7,8-Diaminononanoate + CO2 <=> ADP + Orthophosphate + Dethiobiotin (R03182, EC 6.3.3.3). Catalysed by dethiobiotin synthetase: bioD (C2E16_06795), C2E16_10210.
5. Dethiobiotin => Biotin. Dethiobiotin + Sulfur donor + 2 S-Adenosyl-L-methionine + 2 e- + 2 H+ <=> Biotin + 2 L-Methionine + 2 5'-Deoxyadenosine (R01078, EC 2.8.1.6). Catalysed by biotin synthase: C2E16_06780.

Molybdenum cofactor biosynthesis, GTP => molybdenum cofactor (module M00880, complete in this genome)
1. GTP => (8S)-3',8-Cyclo-7,8-dihydroguanosine 5'-triphosphate. GTP + S-Adenosyl-L-methionine + Reduced acceptor <=> (8S)-3',8-Cyclo-7,8-dihydroguanosine 5'-triphosphate + 5'-Deoxyadenosine + L-Methionine + Acceptor (R09394, EC 4.1.99.22). Catalysed by GTP 3',8-cyclase: C2E16_06815.
2. (8S)-3',8-Cyclo-7,8-dihydroguanosine 5'-triphosphate => Precursor Z. (8S)-3',8-Cyclo-7,8-dihydroguanosine 5'-triphosphate + H2O <=> Precursor Z + Diphosphate (R11372, EC 4.6.1.17). Catalysed by cyclic pyranopterin monophosphate synthase: moaC (C2E16_06825).
3. Precursor Z => Molybdopterin. Precursor Z + 2 Thiocarboxy-[sulfur-carrier protein] <=> Molybdopterin + 2 Sulfur-carrier protein (R09395, EC 2.8.1.12). Catalysed by molybdopterin synthase catalytic subunit: C2E16_06835.
4. Molybdopterin => Adenylated molybdopterin. ATP + Molybdopterin <=> Diphosphate + Adenylated molybdopterin (R09726, EC 2.7.7.75). Catalysed by molybdopterin adenylyltransferase: moaB (C2E16_06820); molybdopterin adenylyltransferase: C2E16_03950.
5. Adenylated molybdopterin => Molybdoenzyme molybdenum cofactor. Adenylated molybdopterin + Molybdate <=> Molybdoenzyme molybdenum cofactor + AMP + H2O (R09735, EC 2.10.1.1). Catalysed by molybdopterin molybdotransferase: C2E16_07220.

Adenine ribonucleotide biosynthesis, IMP => ADP,ATP (module M00049, complete in this genome)
1. IMP => N6-(1,2-Dicarboxyethyl)-AMP. GTP + IMP + L-Aspartate <=> GDP + Orthophosphate + N6-(1,2-Dicarboxyethyl)-AMP (R01135, EC 6.3.4.4). Catalysed by adenylosuccinate synthase: C2E16_18465.
2. N6-(1,2-Dicarboxyethyl)-AMP => AMP. N6-(1,2-Dicarboxyethyl)-AMP <=> Fumarate + AMP (R01083, EC 4.3.2.2). Catalysed by adenylosuccinate lyase: C2E16_08520.
3. AMP => ADP. ATP + AMP <=> 2 ADP (R00127, EC 2.7.4.3). Catalysed by adenylate kinase: C2E16_05905.
4. ADP => ATP. ATP + NDP <=> ADP + Nucleoside triphosphate (R00331, EC 2.7.4.6). Catalysed by nucleoside-diphosphate kinase: C2E16_15635.

Lipoic acid biosynthesis, plants and bacteria, octanoyl-ACP => dihydrolipoyl-E2/H (module M00881, complete in this genome)
1. Octanoyl-[acp] => [Lipoyl-carrier protein E2]-N6-octanoyl-L-lysine. Octanoyl-[acp] + Lipoyl-carrier protein E2 <=> [Lipoyl-carrier protein E2]-N6-octanoyl-L-lysine + Acyl-carrier protein (R12427, EC 2.3.1.181). Catalysed by lipoyl(octanoyl) transferase: C2E16_06220.
2. [Lipoyl-carrier protein E2]-N6-octanoyl-L-lysine => Enzyme N6-(dihydrolipoyl)lysine. [Lipoyl-carrier protein E2]-N6-octanoyl-L-lysine + [Fe-S] cluster scaffold protein carrying a [4Fe-4S]2+ cluster + 2 S-Adenosyl-L-methionine + 2 Reduced [2Fe-2S] ferredoxin + 8 H+ <=> Enzyme N6-(dihydrolipoyl)lysine + [Fe-S] cluster scaffold protein + 2 Hydrogen sulfide + 4 Fe2+ + 2 L-Methionine + 2 5'-Deoxyadenosine + 2 Oxidized [2Fe-2S] ferredoxin (R12423, EC 2.8.1.8). Catalysed by lipoyl synthase: lipA (C2E16_06215).
3. From the substrate of step 1: Octanoyl-[acp] => [Glycine cleavage system H]-N6-octanoyl-L-lysine. Octanoyl-[acp] + Glycine cleavage system H <=> [Glycine cleavage system H]-N6-octanoyl-L-lysine + Acyl-carrier protein (R12428, EC 2.3.1.181). Catalysed by lipoyl(octanoyl) transferase: C2E16_06220.
4. [Glycine cleavage system H]-N6-octanoyl-L-lysine => Dihydrolipoylprotein. [Glycine cleavage system H]-N6-octanoyl-L-lysine + [Fe-S] cluster scaffold protein carrying a [4Fe-4S]2+ cluster + 2 S-Adenosyl-L-methionine + 2 Reduced [2Fe-2S] ferredoxin + 8 H+ <=> Dihydrolipoylprotein + [Fe-S] cluster scaffold protein + 2 Hydrogen sulfide + 4 Fe2+ + 2 L-Methionine + 2 5'-Deoxyadenosine + 2 Oxidized [2Fe-2S] ferredoxin (R12424, EC 2.8.1.8). Catalysed by lipoyl synthase: lipA.

Glutathione biosynthesis, glutamate => glutathione (module M00118, complete in this genome)
1. L-Glutamate => gamma-L-Glutamyl-L-cysteine. ATP + L-Glutamate + L-Cysteine <=> ADP + Orthophosphate + gamma-L-Glutamyl-L-cysteine (R00894, EC 6.3.2.2). Catalysed by glutamate---cysteine ligase: gshA (C2E16_16480).
2. gamma-L-Glutamyl-L-cysteine => Glutathione. ATP + gamma-L-Glutamyl-L-cysteine + Glycine <=> ADP + Orthophosphate + Glutathione (R00497, EC 6.3.2.3). Catalysed by glutathione synthase: C2E16_17380.

Tetrahydrofolate biosynthesis, GTP => THF (module M00126, partly present)
1. GTP => Formamidopyrimidine nucleoside triphosphate. Reaction R00428. No gene is listed for this step.
2. Formamidopyrimidine nucleoside triphosphate => 2,5-Diaminopyrimidine nucleoside triphosphate. Reaction R05046. No gene is listed for this step.
3. 2,5-Diaminopyrimidine nucleoside triphosphate => 2,5-Diamino-6-(5'-triphosphoryl-3',4'-trihydroxy-2'-oxopentyl)-amino-4-oxopyrimidine. Reaction R05048. No gene is listed for this step.
4. 2,5-Diamino-6-(5'-triphosphoryl-3',4'-trihydroxy-2'-oxopentyl)-amino-4-oxopyrimidine => 7,8-Dihydroneopterin 3'-triphosphate. Reaction R04639. No gene is listed for this step.
5. 7,8-Dihydroneopterin 3'-triphosphate => Dihydroneopterin phosphate. 7,8-Dihydroneopterin 3'-triphosphate + H2O <=> Dihydroneopterin phosphate + Diphosphate (R04638, EC 3.6.1.67). Catalysed by dihydroneopterin triphosphate diphosphatase: C2E16_12490.
6. Dihydroneopterin phosphate => 7,8-Dihydroneopterin. Reaction R04621. No gene is listed for this step.
- Alternative to steps 5-6: 7,8-Dihydroneopterin 3'-triphosphate => 7,8-Dihydroneopterin. 7,8-Dihydroneopterin 3'-triphosphate + 3 H2O <=> 7,8-Dihydroneopterin + 3 Orthophosphate (R04620, EC 3.1.3.1). Catalysed by alkaline phosphatase: C2E16_12710.
7. 7,8-Dihydroneopterin => 6-(Hydroxymethyl)-7,8-dihydropterin. 7,8-Dihydroneopterin <=> Glycolaldehyde + 6-(Hydroxymethyl)-7,8-dihydropterin (R03504, EC 4.1.2.25). Catalysed by 7,8-dihydroneopterin aldolase/epimerase/oxygenase: folB (C2E16_17855).
8. 6-(Hydroxymethyl)-7,8-dihydropterin => 6-Hydroxymethyl-7,8-dihydropterin diphosphate. ATP + 6-(Hydroxymethyl)-7,8-dihydropterin <=> AMP + 6-Hydroxymethyl-7,8-dihydropterin diphosphate (R03503, EC 2.7.6.3). Catalysed by 2-amino-4-hydroxy-6-hydroxymethyldihydropteridine diphosphokinase: folK (C2E16_04540).
9. From the product of step 7: 6-(Hydroxymethyl)-7,8-dihydropterin => Dihydropteroate. 6-(Hydroxymethyl)-7,8-dihydropterin + 4-Aminobenzoate <=> Dihydropteroate + H2O (R03066, EC 2.5.1.15). Catalysed by dihydropteroate synthase: C2E16_02770.
10. From the product of step 8: 6-Hydroxymethyl-7,8-dihydropterin diphosphate => Dihydropteroate. 6-Hydroxymethyl-7,8-dihydropterin diphosphate + 4-Aminobenzoate <=> Diphosphate + Dihydropteroate (R03067, EC 2.5.1.15). Catalysed by dihydropteroate synthase: C2E16_02770.
11. Dihydropteroate => Dihydrofolate. ATP + Dihydropteroate + L-Glutamate <=> ADP + Orthophosphate + Dihydrofolate (R02237, EC 6.3.2.12, 6.3.2.17). Catalysed by dihydrofolate synthase / folylpolyglutamate synthase: C2E16_14690.
12. Dihydrofolate <=> Tetrahydrofolate. Tetrahydrofolate + NAD+ <=> Dihydrofolate + NADH + H+ (R00936, EC 1.5.1.3). Catalysed by dihydrofolate reductase: C2E16_04050. Alternatively: Tetrahydrofolate + NADP+ <=> Dihydrofolate + NADPH + H+ (R00939, EC 1.5.1.3). Catalysed by dihydrofolate reductase: C2E16_04050.

Menaquinone biosynthesis, chorismate (+ polyprenyl-PP) => menaquinol (module M00116, partly present)
1. Chorismate <=> Isochorismate (R01717, EC 5.4.4.2). Catalysed by menaquinone-specific isochorismate synthase: C2E16_14440.
2. Isochorismate => 2-Succinyl-5-enolpyruvyl-6-hydroxy-3-cyclohexene-1-carboxylate. Isochorismate + 2-Oxoglutarate <=> 2-Succinyl-5-enolpyruvyl-6-hydroxy-3-cyclohexene-1-carboxylate + CO2 (R08165, EC 2.2.1.9). Catalysed by 2-succinyl-5-enolpyruvyl-6-hydroxy-3-cyclohexene-1-carboxylate synthase: C2E16_14435.
3. 2-Succinyl-5-enolpyruvyl-6-hydroxy-3-cyclohexene-1-carboxylate => (1R,6R)-6-Hydroxy-2-succinylcyclohexa-2,4-diene-1-carboxylate. 2-Succinyl-5-enolpyruvyl-6-hydroxy-3-cyclohexene-1-carboxylate <=> (1R,6R)-6-Hydroxy-2-succinylcyclohexa-2,4-diene-1-carboxylate + Pyruvate (R08166, EC 4.2.99.20). Catalysed by 2-succinyl-6-hydroxy-2,4-cyclohexadiene-1-carboxylate synthase: C2E16_14430.
4. (1R,6R)-6-Hydroxy-2-succinylcyclohexa-2,4-diene-1-carboxylate => 2-Succinylbenzoate. 2-Succinylbenzoate + H2O <=> (1R,6R)-6-Hydroxy-2-succinylcyclohexa-2,4-diene-1-carboxylate (R04031, EC 4.2.1.113). Catalysed by o-succinylbenzoate synthase: C2E16_14420.
5. 2-Succinylbenzoate => 2-Succinylbenzoyl-CoA. Reaction R04030. No gene is listed for this step.
6. 2-Succinylbenzoyl-CoA => 1,4-Dihydroxy-2-naphthoyl-CoA. 2-Succinylbenzoyl-CoA <=> 1,4-Dihydroxy-2-naphthoyl-CoA + H2O (R07263, EC 4.1.3.36). Catalysed by naphthoate synthase: C2E16_14425.
7. 1,4-Dihydroxy-2-naphthoyl-CoA => 1,4-Dihydroxy-2-naphthoate. 1,4-Dihydroxy-2-naphthoyl-CoA + H2O <=> 1,4-Dihydroxy-2-naphthoate + CoA (R07262, EC 3.1.2.28). Catalysed by 1,4-dihydroxy-2-naphthoyl-CoA hydrolase: C2E16_09855.
8. 1,4-Dihydroxy-2-naphthoate + all-trans-Polyprenyl diphosphate => Demethylmenaquinol. all-trans-Polyprenyl diphosphate + 1,4-Dihydroxy-2-naphthoate <=> Demethylmenaquinol + Diphosphate + CO2 (R10757, EC 2.5.1.74). Catalysed by 1,4-dihydroxy-2-naphthoate polyprenyltransferase: C2E16_20045.
9. Demethylmenaquinol => Menaquinol. Demethylmenaquinol + S-Adenosyl-L-methionine <=> Menaquinol + S-Adenosyl-L-homocysteine (R09736, EC 2.1.1.163). Catalysed by demethylmenaquinone methyltransferase / 2-methoxy-6-polyprenyl-1,4-benzoquinol methylase: C2E16_19535.

C1-unit interconversion, prokaryotes (module M00140, partly present)
1. Tetrahydrofolate => 5,10-Methylenetetrahydrofolate. 5,10-Methylenetetrahydrofolate + Glycine + H2O <=> Tetrahydrofolate + L-Serine (R00945, EC 2.1.2.1). Catalysed by glycine hydroxymethyltransferase: C2E16_15735.
2. 5,10-Methylenetetrahydrofolate <=> 5,10-Methenyltetrahydrofolate. 5,10-Methylenetetrahydrofolate + NADP+ <=> 5,10-Methenyltetrahydrofolate + NADPH (R01220, EC 1.5.1.5). Catalysed by methylenetetrahydrofolate dehydrogenase (NADP+) / methenyltetrahydrofolate cyclohydrolase: C2E16_06085.
3. 5,10-Methenyltetrahydrofolate <=> 10-Formyltetrahydrofolate. 5,10-Methenyltetrahydrofolate + H2O <=> 10-Formyltetrahydrofolate + H+ (R01655, EC 3.5.4.9). Catalysed by methylenetetrahydrofolate dehydrogenase (NADP+) / methenyltetrahydrofolate cyclohydrolase: C2E16_06085.
4. 10-Formyltetrahydrofolate => Tetrahydrofolate. Reaction R00943. No gene is listed for this step.

Further reactions
- Cob(II)yrinate a,c diamide => Adenosyl cobyrinate a,c diamide. 2 ATP + 2 Cob(II)yrinate a,c diamide + [Reduced NADPH---hemoprotein reductase] <=> 2 Triphosphate + 2 Adenosyl cobyrinate a,c diamide + [Oxidized NADPH---hemoprotein reductase] (R12184, EC 2.5.1.17). Catalysed by cob(I)alamin adenosyltransferase: cobO (C2E16_11150).
- Coproporphyrin III => Fe-coproporphyrin III. Fe-coproporphyrin III + 2 H+ <=> Coproporphyrin III + Fe2+ (R11329, EC 4.99.1.9). Catalysed by protoporphyrin/coproporphyrin ferrochelatase: C2E16_05910.
- D-Fructose 6-phosphate => D-Mannose 6-phosphate. D-Mannose 6-phosphate <=> D-Fructose 6-phosphate (R00772, EC 5.3.1.8). Catalysed by mannose-6-phosphate isomerase: C2E16_10180, C2E16_13255.
- D-Glucose 1-phosphate => UDP-glucose. UTP + D-Glucose 1-phosphate <=> Diphosphate + UDP-glucose (R00289, EC 2.7.7.9). Catalysed by UTP--glucose-1-phosphate uridylyltransferase: galU (C2E16_11315), C2E16_13675.
- UDP-glucose => UDP-glucuronate. UDP-glucose + H2O + 2 NAD+ <=> UDP-glucuronate + 2 NADH + 2 H+ (R00286, EC 1.1.1.22). Catalysed by UDPglucose 6-dehydrogenase: C2E16_11310.
- Thiamin monophosphate => Thiamine. Thiamin monophosphate + H2O <=> Thiamine + Orthophosphate (R02135, EC 3.1.3.1). Catalysed by alkaline phosphatase: C2E16_12710.
- 8-Amino-7-(carboxyamino)nonanoate => Dethiobiotin. 8-Amino-7-(carboxyamino)nonanoate + ATP <=> Dethiobiotin + ADP + Orthophosphate (R12934, EC 6.3.3.3). Catalysed by dethiobiotin synthetase: bioD, C2E16_10210.
- Chorismate => 4-Amino-4-deoxychorismate. Chorismate + L-Glutamine <=> 4-Amino-4-deoxychorismate + L-Glutamate (R01716, EC 2.6.1.85). Catalysed by para-aminobenzoate synthetase component II: C2E16_01965; para-aminobenzoate synthetase component I: pabB (C2E16_11915).
- 4-Amino-4-deoxychorismate => 4-Aminobenzoate. 4-Amino-4-deoxychorismate <=> 4-Aminobenzoate + Pyruvate (R05553, EC 4.1.3.38). Catalysed by 4-amino-4-deoxychorismate lyase: C2E16_08320.
- Phylloquinone => Phylloquinol. Phylloquinone + NADH + H+ <=> Phylloquinol + NAD+ (R03816, EC 1.6.5.2). Catalysed by NAD(P)H dehydrogenase (quinone): C2E16_13015; NAD(P)H dehydrogenase (quinone): C2E16_07830; NAD(P)H dehydrogenase (quinone): C2E16_09125.
- Heme => Heme O. Heme + H2O + trans,trans-Farnesyl diphosphate <=> Heme O + Diphosphate (R07411, EC 2.5.1.141). Catalysed by heme o synthase: C2E16_05690.
- 7,8-Dihydroneopterin 3'-triphosphate => 6-Pyruvoyltetrahydropterin. 7,8-Dihydroneopterin 3'-triphosphate <=> 6-Pyruvoyltetrahydropterin + Triphosphate (R04286, EC 4.2.3.12). Catalysed by 6-pyruvoyltetrahydropterin/6-carboxytetrahydropterin synthase: queD (C2E16_16685).
- 4-Methyl-5-(2-phosphooxyethyl)thiazole + 4-Amino-5-hydroxymethyl-2-methylpyrimidine diphosphate => Thiamin monophosphate. 4-Amino-5-hydroxymethyl-2-methylpyrimidine diphosphate + 4-Methyl-5-(2-phosphooxyethyl)thiazole <=> Diphosphate + Thiamin monophosphate (R03223, EC 2.5.1.3). Catalysed by thiamine-phosphate pyrophosphorylase: C2E16_19330.
- Menaquinone => Menaquinol. Menaquinone + H+ + NADH <=> Menaquinol + NAD+ (R02964, EC 1.6.5.2). Catalysed by NAD(P)H dehydrogenase (quinone): C2E16_13015; NAD(P)H dehydrogenase (quinone): C2E16_07830; NAD(P)H dehydrogenase (quinone): C2E16_09125.
- NAD+ => NADP+. ATP + NAD+ <=> ADP + NADP+ (R00104, EC 2.7.1.23). Catalysed by NAD+ kinase: C2E16_15890.
- Dihydrofolate <=> Folate. Dihydrofolate + NAD+ <=> Folate + NADH + H+ (R02235, EC 1.5.1.3). Catalysed by dihydrofolate reductase: C2E16_04050.
- Folate => Tetrahydrofolate. Tetrahydrofolate + 2 NAD+ <=> Folate + 2 NADH + 2 H+ (R00937, EC 1.5.1.3). Catalysed by dihydrofolate reductase: C2E16_04050.
- Tetrahydrofolate <=> THF-L-glutamate. ATP + Tetrahydrofolate + L-Glutamate <=> ADP + Orthophosphate + THF-L-glutamate (R00942, EC 6.3.2.17). Catalysed by dihydrofolate synthase / folylpolyglutamate synthase: C2E16_14690.
- Folate => Tetrahydrofolate. Tetrahydrofolate + 2 NADP+ <=> Folate + 2 NADPH + 2 H+ (R00940, EC 1.5.1.3). Catalysed by dihydrofolate reductase: C2E16_04050.
- Dihydrofolate <=> Folate. Dihydrofolate + NADP+ <=> Folate + NADPH + H+ (R02236, EC 1.5.1.3). Catalysed by dihydrofolate reductase: C2E16_04050.
- UDP-glucuronate <=> UDP-D-galacturonate (R01385, EC 5.1.3.6). Catalysed by UDP-glucuronate 4-epimerase: C2E16_11305.
- 4-Amino-5-hydroxymethyl-2-methylpyrimidine => 4-Amino-2-methyl-5-(phosphooxymethyl)pyrimidine. ATP + 4-Amino-5-hydroxymethyl-2-methylpyrimidine <=> ADP + 4-Amino-2-methyl-5-(phosphooxymethyl)pyrimidine (R03471, EC 2.7.1.49). Catalysed by hydroxymethylpyrimidine/phosphomethylpyrimidine kinase: thiD.
- 5-(2-Hydroxyethyl)-4-methylthiazole => 4-Methyl-5-(2-phosphooxyethyl)thiazole. ATP + 5-(2-Hydroxyethyl)-4-methylthiazole <=> ADP + 4-Methyl-5-(2-phosphooxyethyl)thiazole (R04448, EC 2.7.1.50). Catalysed by hydroxyethylthiazole kinase: C2E16_13860.
- Enzyme N6-(dihydrolipoyl)lysine <=> Enzyme N6-(lipoyl)lysine. Enzyme N6-(dihydrolipoyl)lysine + NAD+ <=> Enzyme N6-(lipoyl)lysine + NADH + H+ (R07618, EC 1.8.1.4). Catalysed by dihydrolipoyl dehydrogenase: lpdA (C2E16_04375).
- Pyridoxal <=> Pyridoxal phosphate. ATP + Pyridoxal <=> ADP + Pyridoxal phosphate (R00174, EC 2.7.1.35). Catalysed by pyridoxine kinase: C2E16_10035.
- L-Methionine => S-Adenosyl-L-methionine. Orthophosphate + Diphosphate + S-Adenosyl-L-methionine <=> ATP + L-Methionine + H2O (R00177, EC 2.5.1.6). Catalysed by S-adenosylmethionine synthetase: metK (C2E16_17355).
- Nicotinamide => Nicotinate. Nicotinamide + H2O <=> Nicotinate + Ammonia (R01268, EC 3.5.1.19). Catalysed by nicotinamidase/pyrazinamidase: C2E16_11390.
- Nicotinate => Nicotinate D-ribonucleotide. Nicotinate D-ribonucleotide + Diphosphate + ADP + Orthophosphate <=> Nicotinate + 5-Phospho-alpha-D-ribose 1-diphosphate + ATP + H2O + H+ (R01724, EC 6.3.4.21). Catalysed by nicotinate phosphoribosyltransferase: pncB (C2E16_07640).
- Cob(I)alamin => Cobamide coenzyme. ATP + Cob(I)alamin <=> Triphosphate + Cobamide coenzyme (R01492, EC 2.5.1.17). Catalysed by cob(I)alamin adenosyltransferase: cobO.
- Pyridoxine <=> Pyridoxine phosphate. ATP + Pyridoxine <=> ADP + Pyridoxine phosphate (R01909, EC 2.7.1.35). Catalysed by pyridoxine kinase: C2E16_10035.
- L-Cysteine => [Enzyme]-S-sulfanylcysteine. [Enzyme]-cysteine + L-Cysteine <=> [Enzyme]-S-sulfanylcysteine + L-Alanine (R07460, EC 2.8.1.7). Catalysed by cysteine desulfurase: C2E16_15695.
- 7,8-Dihydrobiopterin => Tetrahydrobiopterin. Tetrahydrobiopterin + NADP+ <=> 7,8-Dihydrobiopterin + NADPH + H+ (R11765, EC 1.5.1.3). Catalysed by dihydrofolate reductase: C2E16_04050.
- THF-polyglutamate <=> THF-polyglutamate. ATP + THF-polyglutamate(n) + L-Glutamate <=> ADP + Orthophosphate + THF-polyglutamate(n+1) (R04241, EC 6.3.2.17). Catalysed by dihydrofolate synthase / folylpolyglutamate synthase: C2E16_14690.

Other genes on the map
- C2E16_02855: hypothetical protein [K24843]

Modules complete in this genome
- Riboflavin biosynthesis, plants and bacteria, GTP => riboflavin/FMN/FAD (M00125)
- Thiamine biosynthesis, prokaryotes, AIR (+ DXP/tyrosine) => TMP/TPP (M00127)
- Adenine ribonucleotide biosynthesis, IMP => ADP,ATP (M00049)
- De novo pyrimidine biosynthesis, glutamine (+ PRPP) => UMP (M00051)
- Pyrimidine ribonucleotide biosynthesis, UMP => UDP/UTP,CDP/CTP (M00052)
- NAD biosynthesis, aspartate => quinolinate => NAD (M00115)
- Ubiquinone biosynthesis, prokaryotes, chorismate (+ polyprenyl-PP) => ubiquinol (M00117)
- Glutathione biosynthesis, glutamate => glutathione (M00118)
- Pantothenate biosynthesis, valine/L-aspartate => pantothenate (M00119)
- Coenzyme A biosynthesis, pantothenate => CoA (M00120)
- Heme biosynthesis, plants and bacteria, glutamate => heme (M00121)
- Biotin biosynthesis, pimeloyl-ACP/CoA => biotin (M00123)
- Pyridoxal phosphate biosynthesis, erythrose-4P => pyridoxal-P (M00124)
- Pimeloyl-ACP biosynthesis, BioC-BioH pathway, malonyl-ACP => pimeloyl-ACP (M00572)
- Siroheme biosynthesis, glutamyl-tRNA => siroheme (M00846)
- Lipoic acid biosynthesis, plants and bacteria, octanoyl-ACP => dihydrolipoyl-E2/H (M00881)
- Molybdenum cofactor biosynthesis, GTP => molybdenum cofactor (M00880)
- Ubiquinone biosynthesis, O2-independent, prokaryotes, chorismate (+ polyprenyl-PP) => ubiquinol (M00989)
